One subsystem of EMBL GEMs Nitrosospira multiformis Nl1, a genome-scale metabolic model of Nitrosospira multiformis Nl1: 125 reactions and 15 genes.
The model file names no subsystems; reactions are grouped by the subsystem or pathway that their identifiers have in BiGG, VMH, KEGG or MetaCyc, so a group may be only a fragment of its pathway.

1. Acyl-(acyl carrier protein):phosphate acyltransferase (C12:0)
   Dodecanoyl-ACP (n-C12:0ACP) + H+ + Phosphate -> Acyl carrier protein + Dodecanoly-phosphate (n-C12:0)  (cytosol)
   Genes: WP_074631669.1 or (WP_004177211.1 and WP_074631669.1)

2. Acyl-phosphate:glycerol-3-phosphate acyltransferase (C12:0)
   Dodecanoly-phosphate (n-C12:0) + Glycerol 3-phosphate -> 1-dodecanoyl-sn-glycerol 3-phosphate + H+ + Phosphate  (cytosol)
   Genes: WP_074633836.1

3. 1-tetradecanoyl-sn-glycerol 3-phosphate O-acyltransferase (n-C12:0), EC 2.3.1.51
   1-dodecanoyl-sn-glycerol 3-phosphate + Dodecanoyl-ACP (n-C12:0ACP) -> Acyl carrier protein + 1,2-didodecanoyl-sn-glycerol 3-phosphate  (cytosol)
   Genes: WP_074631126.1

4. CDP-diacylglycerol synthetase (n-C12:0), EC 2.7.7.41
   CTP + H+ + 1,2-didodecanoyl-sn-glycerol 3-phosphate -> CDP-1,2-didodecanoylglycerol + Diphosphate  (cytosol)
   Genes: WP_074631360.1

5. Phosphatidylglycerol synthase (n-C12:0), EC 2.7.8.5
   CDP-1,2-didodecanoylglycerol + Glycerol 3-phosphate -> CMP + H+ + Phosphatidylglycerophosphate (didodecanoyl, n-C12:0)  (cytosol)
   Genes: WP_074631944.1

6. Phosphatidylglycerol phosphate phosphatase (n-C14:0), EC 3.1.3.27
   H2O + Phosphatidylglycerophosphate (didodecanoyl, n-C12:0) -> Phosphatidylglycerol (didodecanoyl, n-C12:0) + Phosphate  (cytosol)
   Genes: WP_074630652.1

7. Phosphatidylserine syntase (n-C12:0), EC 2.7.8.8
   CDP-1,2-didodecanoylglycerol + L-Serine -> CMP + H+ + Phosphatidylserine (didodecanoyl, n-C12:0)  (cytosol)
   Genes: WP_074631026.1

8. Phosphatidylserine decarboxylase (n-C12:0), EC 4.1.1.65
   H+ + Phosphatidylserine (didodecanoyl, n-C12:0) -> CO2 + Phosphatidylethanolamine (didodecanoyl, n-C12:0)  (cytosol)
   Genes: WP_074631398.1

9. Acyl-(acyl carrier protein):phosphate acyltransferase (C14:0)
   H+ + Myristoyl-ACP (n-C14:0ACP) + Phosphate -> Acyl carrier protein + Tetradecanoyl-phosphate (n-C14:0)  (cytosol)
   Genes: WP_074631669.1 or (WP_004177211.1 and WP_074631669.1)

10. Acyl-phosphate:glycerol-3-phosphate acyltransferase (C14:0)
   Glycerol 3-phosphate + Tetradecanoyl-phosphate (n-C14:0) -> 1-tetradecanoyl-sn-glycerol 3-phosphate + H+ + Phosphate  (cytosol)
   Genes: WP_074633836.1

11. 1-tetradecanoyl-sn-glycerol 3-phosphate O-acyltransferase (n-C14:0), EC 2.3.1.51
   1-tetradecanoyl-sn-glycerol 3-phosphate + Myristoyl-ACP (n-C14:0ACP) -> Acyl carrier protein + 1,2-ditetradecanoyl-sn-glycerol 3-phosphate  (cytosol)
   Genes: WP_074631126.1

12. CDP-diacylglycerol synthetase (n-C14:0), EC 2.7.7.41
   CTP + H+ + 1,2-ditetradecanoyl-sn-glycerol 3-phosphate -> CDP-1,2-ditetradecanoylglycerol + Diphosphate  (cytosol)
   Genes: WP_074631360.1

13. Phosphatidylglycerol synthase (n-C14:0)
   CDP-1,2-ditetradecanoylglycerol + Glycerol 3-phosphate -> CMP + H+ + Phosphatidylglycerophosphate (ditetradecanoyl, n-C14:0)  (cytosol)
   Genes: WP_074631944.1

14. Phosphatidylglycerol phosphate phosphatase (n-C14:0)
   H2O + Phosphatidylglycerophosphate (ditetradecanoyl, n-C14:0) -> Phosphatidylglycerol (ditetradecanoyl, n-C14:0) + Phosphate  (cytosol)
   Genes: WP_074630652.1

15. Phosphatidylserine syntase (n-C14:0)
   CDP-1,2-ditetradecanoylglycerol + L-Serine -> CMP + H+ + Phosphatidylserine (ditetradecanoyl, n-C14:0)  (cytosol)

16. Phosphatidylserine decarboxylase (n-C14:0)
   H+ + Phosphatidylserine (ditetradecanoyl, n-C14:0) -> CO2 + Phosphatidylethanolamine (ditetradecanoyl, n-C14:0)  (cytosol)
   Genes: WP_074631398.1

17. Acyl-(acyl carrier protein):phosphate acyltransferase (C14:1)
   H+ + Phosphate + Cis-tetradec-7-enoyl-[acyl-carrier protein] (n-C14:1) -> Acyl carrier protein + Tetradecanoyl-phosphate (n-C14:1)  (cytosol)
   Genes: WP_074631669.1 or (WP_004177211.1 and WP_074631669.1)

18. Acyl-phosphate:glycerol-3-phosphate acyltransferase (C14:1)
   Glycerol 3-phosphate + Tetradecanoyl-phosphate (n-C14:1) -> 1-tetradec-7-enoyl-sn-glycerol 3-phosphate + H+ + Phosphate  (cytosol)
   Genes: WP_074633836.1

19. 1-tetradec-7-enoyl-sn-glycerol 3-phosphate O-acyltransferase (n-C14:1), EC 2.3.1.51
   1-tetradec-7-enoyl-sn-glycerol 3-phosphate + Cis-tetradec-7-enoyl-[acyl-carrier protein] (n-C14:1) -> Acyl carrier protein + 1,2-ditetradec-7-enoyl-sn-glycerol 3-phosphate  (cytosol)
   Genes: WP_074631126.1

20. CDP-diacylglycerol synthetase (n-C14:1), EC 2.7.7.41
   CTP + H+ + 1,2-ditetradec-7-enoyl-sn-glycerol 3-phosphate -> CDP-1,2-ditetradec-7-enoylglycerol + Diphosphate  (cytosol)
   Genes: WP_074631360.1

21. Phosphatidylglycerol synthase (n-C14:1)
   CDP-1,2-ditetradec-7-enoylglycerol + Glycerol 3-phosphate -> CMP + H+ + Phosphatidylglycerophosphate (ditetradec-7-enoyl, n-C14:1)  (cytosol)
   Genes: WP_074631944.1

22. Phosphatidylglycerol phosphate phosphatase (n-C14:1)
   H2O + Phosphatidylglycerophosphate (ditetradec-7-enoyl, n-C14:1) -> Phosphatidylglycerol (ditetradec-7-enoyl, n-C14:1) + Phosphate  (cytosol)
   Genes: WP_074630652.1

23. Phosphatidylserine syntase (n-C14:1)
   CDP-1,2-ditetradec-7-enoylglycerol + L-Serine -> CMP + H+ + Phosphatidylserine (ditetradec-7-enoyl, n-C14:1)  (cytosol)

24. Phosphatidylserine decarboxylase (n-C14:1)
   H+ + Phosphatidylserine (ditetradec-7-enoyl, n-C14:1) -> CO2 + Phosphatidylethanolamine (ditetradec-7-enoyl, n-C14:1)  (cytosol)
   Genes: WP_074631398.1

25. Acyl-(acyl carrier protein):phosphate acyltransferase (C16:0)
   H+ + Palmitoyl-ACP (n-C16:0ACP) + Phosphate -> Acyl carrier protein + Hexadecanoyl-phosphate (n-C16:0)  (cytosol)
   Genes: WP_074631669.1 or (WP_004177211.1 and WP_074631669.1)

26. Acyl-phosphate:glycerol-3-phosphate acyltransferase (C16:0)
   Glycerol 3-phosphate + Hexadecanoyl-phosphate (n-C16:0) -> 1-hexadecanoyl-sn-glycerol 3-phosphate + H+ + Phosphate  (cytosol)
   Genes: WP_074633836.1

27. 1-hexadecanoyl-sn-glycerol 3-phosphate O-acyltransferase (n-C16:0), EC 2.3.1.51
   1-hexadecanoyl-sn-glycerol 3-phosphate + Palmitoyl-ACP (n-C16:0ACP) -> Acyl carrier protein + 1,2-dihexadecanoyl-sn-glycerol 3-phosphate  (cytosol)
   Genes: WP_074631126.1

28. CDP-diacylglycerol synthetase (n-C16:0), EC 2.7.7.41
   CTP + H+ + 1,2-dihexadecanoyl-sn-glycerol 3-phosphate -> CDP-1,2-dihexadecanoylglycerol + Diphosphate  (cytosol)
   Genes: WP_074631360.1

29. CDPPT160
   CDP-1,2-dihexadecanoylglycerol + Myo-Inositol -> CMP + H+ + Phosphatidyl 1D myo inositol  (cytosol)

30. Phosphatidylglycerol synthase (n-C16:0), EC 2.7.8.5
   CDP-1,2-dihexadecanoylglycerol + Glycerol 3-phosphate -> CMP + H+ + Phosphatidylglycerophosphate (dihexadecanoyl, n-C16:0)  (cytosol)
   Genes: WP_074631944.1

31. Phosphatidylglycerol phosphate phosphatase (n-C16:0), EC 3.1.3.27
   H2O + Phosphatidylglycerophosphate (dihexadecanoyl, n-C16:0) -> Phosphatidylglycerol (dihexadecanoyl, n-C16:0) + Phosphate  (cytosol)
   Genes: WP_074630652.1

32. Phosphatidylserine syntase (n-C16:0), EC 2.7.8.8
   CDP-1,2-dihexadecanoylglycerol + L-Serine -> CMP + H+ + Phosphatidylserine (dihexadecanoyl, n-C16:0)  (cytosol)
   Genes: WP_074631026.1

33. Phosphatidylserine decarboxylase (n-C16:0), EC 4.1.1.65
   H+ + Phosphatidylserine (dihexadecanoyl, n-C16:0) -> CO2 + Phosphatidylethanolamine (dihexadecanoyl, n-C16:0)  (cytosol)
   Genes: WP_074631398.1

34. Acyl-(acyl carrier protein):phosphate acyltransferase (C16:1)
   H+ + Cis-hexadec-9-enoyl-[acyl-carrier protein] (n-C16:1) + Phosphate -> Acyl carrier protein + Hexadecanoyl-phosphate (n-C16:1)  (cytosol)
   Genes: WP_074631669.1 or (WP_004177211.1 and WP_074631669.1)

35. Acyl-phosphate:glycerol-3-phosphate acyltransferase (C16:1)
   Glycerol 3-phosphate + Hexadecanoyl-phosphate (n-C16:1) -> 1-hexadec-9-enoyl-sn-glycerol 3-phosphate + H+ + Phosphate  (cytosol)
   Genes: WP_074633836.1

36. 1-hexadec-7-enoyl-sn-glycerol 3-phosphate O-acyltransferase (n-C16:1), EC 2.3.1.51
   1-hexadec-9-enoyl-sn-glycerol 3-phosphate + Cis-hexadec-9-enoyl-[acyl-carrier protein] (n-C16:1) -> Acyl carrier protein + 1,2-dihexadec-9-enoyl-sn-glycerol 3-phosphate  (cytosol)
   Genes: WP_074631126.1

37. CDP-diacylglycerol synthetase (n-C16:1), EC 2.7.7.41
   CTP + H+ + 1,2-dihexadec-9-enoyl-sn-glycerol 3-phosphate -> CDP-1,2-dihexadec-9-enoylglycerol + Diphosphate  (cytosol)
   Genes: WP_074631360.1

38. Phosphatidylglycerol synthase (n-C16:1), EC 2.7.8.5
   CDP-1,2-dihexadec-9-enoylglycerol + Glycerol 3-phosphate -> CMP + H+ + Phosphatidylglycerophosphate (dihexadec-9-enoyl, n-C16:1)  (cytosol)
   Genes: WP_074631944.1

39. Phosphatidylglycerol phosphate phosphatase (n-C16:1), EC 3.1.3.27
   H2O + Phosphatidylglycerophosphate (dihexadec-9-enoyl, n-C16:1) -> Phosphatidylglycerol (dihexadec-9-enoyl, n-C16:1) + Phosphate  (cytosol)
   Genes: WP_074630652.1

40. Phosphatidylserine syntase (n-C16:1), EC 2.7.8.8
   CDP-1,2-dihexadec-9-enoylglycerol + L-Serine -> CMP + H+ + Phosphatidylserine (dihexadec-9-enoyl, n-C16:1)  (cytosol)
   Genes: WP_074631026.1

41. Phosphatidylserine decarboxylase (n-C16:1), EC 4.1.1.65
   H+ + Phosphatidylserine (dihexadec-9-enoyl, n-C16:1) -> CO2 + Phosphatidylethanolamine (dihexadec-9enoyl, n-C16:1)  (cytosol)
   Genes: WP_074631398.1

42. Acyl-(acyl carrier protein):phosphate acyltransferase (C18:0)
   H+ + Octadecanoyl-ACP (n-C18:0ACP) + Phosphate -> Acyl carrier protein + Octadecanoyl-phosphate (n-C18:0)  (cytosol)
   Genes: WP_074631669.1 or (WP_004177211.1 and WP_074631669.1)

43. Acyl-phosphate:glycerol-3-phosphate acyltransferase (C18:0)
   Glycerol 3-phosphate + Octadecanoyl-phosphate (n-C18:0) -> 1-octadecanoyl-sn-glycerol 3-phosphate + H+ + Phosphate  (cytosol)
   Genes: WP_074633836.1

44. 1-octadecanoyl-sn-glycerol 3-phosphate O-acyltransferase (n-C18:0), EC 2.3.1.51
   1-octadecanoyl-sn-glycerol 3-phosphate + Octadecanoyl-ACP (n-C18:0ACP) -> Acyl carrier protein + 1,2-dioctadecanoyl-sn-glycerol 3-phosphate  (cytosol)
   Genes: WP_074631126.1

45. CDP-diacylglycerol synthetase (n-C18:0), EC 2.7.7.41
   CTP + H+ + 1,2-dioctadecanoyl-sn-glycerol 3-phosphate -> CDP-1,2-dioctadecanoylglycerol + Diphosphate  (cytosol)
   Genes: WP_074631360.1

46. Phosphatidylglycerol synthase (n-C18:0), EC 2.7.8.5
   CDP-1,2-dioctadecanoylglycerol + Glycerol 3-phosphate -> CMP + H+ + Phosphatidylglycerophosphate (dioctadecanoyl, n-C18:0)  (cytosol)
   Genes: WP_074631944.1

47. Phosphatidylglycerol phosphate phosphatase (n-C18:0), EC 3.1.3.27
   H2O + Phosphatidylglycerophosphate (dioctadecanoyl, n-C18:0) -> Phosphatidylglycerol (dioctadecanoyl, n-C18:0) + Phosphate  (cytosol)
   Genes: WP_074630652.1

48. Phosphatidylserine syntase (n-C18:0), EC 2.7.8.8
   CDP-1,2-dioctadecanoylglycerol + L-Serine -> CMP + H+ + Phosphatidylserine (dioctadecanoyl, n-C18:0)  (cytosol)
   Genes: WP_074631026.1

49. Phosphatidylserine decarboxylase (n-C18:0), EC 4.1.1.65
   H+ + Phosphatidylserine (dioctadecanoyl, n-C18:0) -> CO2 + Phosphatidylethanolamine (dioctadecanoyl, n-C18:0)  (cytosol)
   Genes: WP_074631398.1

50. Acyl-(acyl carrier protein):phosphate acyltransferase (C18:1)
   H+ + Cis-octadec-11-enoyl-[acyl-carrier protein] (n-C18:1) + Phosphate -> Acyl carrier protein + Octadecanoyl-phosphate (n-C18:1)  (cytosol)
   Genes: WP_074631669.1 or (WP_004177211.1 and WP_074631669.1)

51. Acyl-phosphate:glycerol-3-phosphate acyltransferase (C18:1)
   Glycerol 3-phosphate + Octadecanoyl-phosphate (n-C18:1) -> 1-octadec-11-enoyl-sn-glycerol 3-phosphate + H+ + Phosphate  (cytosol)
   Genes: WP_074633836.1

52. 1-octadec-7-enoyl-sn-glycerol 3-phosphate O-acyltransferase (n-C18:1), EC 2.3.1.51
   1-octadec-11-enoyl-sn-glycerol 3-phosphate + Cis-octadec-11-enoyl-[acyl-carrier protein] (n-C18:1) -> Acyl carrier protein + 1,2-dioctadec-11-enoyl-sn-glycerol 3-phosphate  (cytosol)
   Genes: WP_074631126.1

53. CDP-diacylglycerol synthetase (n-C18:1), EC 2.7.7.41
   CTP + H+ + 1,2-dioctadec-11-enoyl-sn-glycerol 3-phosphate -> CDP-1,2-dioctadec-11-enoylglycerol + Diphosphate  (cytosol)
   Genes: WP_074631360.1

54. Phosphatidylglycerol synthase (n-C18:1), EC 2.7.8.5
   CDP-1,2-dioctadec-11-enoylglycerol + Glycerol 3-phosphate -> CMP + H+ + Phosphatidylglycerophosphate (dioctadec-11-enoyl, n-C18:1)  (cytosol)
   Genes: WP_074631944.1

55. Phosphatidylglycerol phosphate phosphatase (n-C18:1), EC 3.1.3.27
   H2O + Phosphatidylglycerophosphate (dioctadec-11-enoyl, n-C18:1) -> Phosphatidylglycerol (dioctadec-11-enoyl, n-C18:1) + Phosphate  (cytosol)
   Genes: WP_074630652.1

56. Phosphatidylserine syntase (n-C18:1), EC 2.7.8.8
   CDP-1,2-dioctadec-11-enoylglycerol + L-Serine -> CMP + H+ + Phosphatidylserine (dioctadec-11-enoyl, n-C18:1)  (cytosol)
   Genes: WP_074631026.1

57. Phosphatidylserine decarboxylase (n-C18:1), EC 4.1.1.65
   H+ + Phosphatidylserine (dioctadec-11-enoyl, n-C18:1) -> CO2 + Phosphatidylethanolamine (dioctadec-11-enoyl, n-C18:1)  (cytosol)
   Genes: WP_074631398.1

58. Diacylglycerol kinase (n-C16:0), EC 2.7.1.107
   1,2-Diacyl-sn-glycerol (dihexadecanoyl, n-C16:0) + ATP -> ADP + H+ + 1,2-dihexadecanoyl-sn-glycerol 3-phosphate  (cytosol)

59. Lysophospholipase L2 (2-acylglycerophosphoethanolamine, n-C12:0)
   2-Acyl-sn-glycero-3-phosphoethanolamine (n-C12:0) + H2O -> Dodecanoate (n-C12:0) + Sn-Glycero-3-phosphoethanolamine + H+  (cytosol)

60. 2-acyl-glycerophospho-glycerol acyltransferase (n-C12:0)
   2-Acyl-sn-glycero-3-phosphoglycerol (n-C12:0) + ATP + Dodecanoate (n-C12:0) -> AMP + Phosphatidylglycerol (didodecanoyl, n-C12:0) + Diphosphate  (cytosol)

61. Glycerophosphodiester phosphodiesterase (Glycerophosphoethanolamine), EC 3.1.4.46
   Sn-Glycero-3-phosphoethanolamine + H2O -> Ethanolamine + Glycerol 3-phosphate + H+  (cytosol)
   Genes: WP_074630842.1 or WP_074633859.1

62. Glycerol-3-phosphate dehydrogenase (NAD), EC 1.1.1.94
   Glycerol 3-phosphate + NAD+ <-> Dihydroxyacetone phosphate + H+ + NADH  (cytosol)
   Genes: WP_074631715.1

63. Glycerol-3-phosphate dehydrogenase (NADP), EC 1.1.1.94
   Dihydroxyacetone phosphate + H+ + NADPH -> Glycerol 3-phosphate + NADP+  (cytosol)
   Genes: WP_074631715.1

64. Lysophospholipase L2 (2-acylglycerophosphoethanolamine, n-C14:0)
   2-Acyl-sn-glycero-3-phosphoethanolamine (n-C14:0) + H2O -> Sn-Glycero-3-phosphoethanolamine + H+ + Tetradecanoate (n-C14:0)  (cytosol)

65. 2-acyl-glycerophospho-glycerol acyltransferase (n-C14:0)
   2-Acyl-sn-glycero-3-phosphoglycerol (n-C14:0) + ATP + Tetradecanoate (n-C14:0) -> AMP + Phosphatidylglycerol (ditetradecanoyl, n-C14:0) + Diphosphate  (cytosol)

66. Lysophospholipase L2 (2-acylglycerophosphoethanolamine, n-C14:1)
   2-Acyl-sn-glycero-3-phosphoethanolamine (n-C14:1) + H2O -> Sn-Glycero-3-phosphoethanolamine + H+ + Tetradecenoate (n-C14:1)  (cytosol)

67. 2-acyl-glycerophospho-glycerol acyltransferase (n-C14:1)
   2-Acyl-sn-glycero-3-phosphoglycerol (n-C14:1) + ATP + Tetradecenoate (n-C14:1) -> AMP + Phosphatidylglycerol (ditetradec-7-enoyl, n-C14:1) + Diphosphate  (cytosol)

68. Lysophospholipase L2 (2-acylglycerophosphoethanolamine, n-C16:0), EC 3.1.1.5
   2-Acyl-sn-glycero-3-phosphoethanolamine (n-C16:0) + H2O -> Sn-Glycero-3-phosphoethanolamine + H+ + Hexadecanoate (n-C16:0)  (cytosol)

69. 2-acyl-glycerophospho-glycerol acyltransferase (n-C16:0)
   2-Acyl-sn-glycero-3-phosphoglycerol (n-C16:0) + ATP + Hexadecanoate (n-C16:0) -> AMP + Phosphatidylglycerol (dihexadecanoyl, n-C16:0) + Diphosphate  (cytosol)

70. Lysophospholipase L2 (2-acylglycerophosphoethanolamine, n-C16:1)
   2-Acyl-sn-glycero-3-phosphoethanolamine (n-C16:1) + H2O -> Sn-Glycero-3-phosphoethanolamine + H+ + Hexadecenoate (n-C16:1)  (cytosol)

71. 2-acyl-glycerophospho-glycerol acyltransferase (n-C16:1)
   2-Acyl-sn-glycero-3-phosphoglycerol (n-C16:1) + ATP + Hexadecenoate (n-C16:1) -> AMP + Phosphatidylglycerol (dihexadec-9-enoyl, n-C16:1) + Diphosphate  (cytosol)

72. Lysophospholipase L2 (2-acylglycerophosphoethanolamine, n-C18:0), EC 3.1.1.5
   2-Acyl-sn-glycero-3-phosphoethanolamine (n-C18:0) + H2O -> Sn-Glycero-3-phosphoethanolamine + H+ + Octadecanoate (n-C18:0)  (cytosol)

73. 2-acyl-glycerophospho-glycerol acyltransferase (n-C18:0)
   2-Acyl-sn-glycero-3-phosphoglycerol (n-C18:0) + ATP + Octadecanoate (n-C18:0) -> AMP + Phosphatidylglycerol (dioctadecanoyl, n-C18:0) + Diphosphate  (cytosol)

74. Lysophospholipase L2 (2-acylglycerophosphoethanolamine, n-C18:1)
   2-Acyl-sn-glycero-3-phosphoethanolamine (n-C18:1) + H2O -> Sn-Glycero-3-phosphoethanolamine + H+ + Octadecenoate (n-C18:1)  (cytosol)

75. 2-acyl-glycerophospho-glycerol acyltransferase (n-C18:1)
   2-Acyl-sn-glycero-3-phosphoglycerol (n-C18:1) + ATP + Octadecenoate (n-C18:1) -> AMP + Phosphatidylglycerol (dioctadec-11-enoyl, n-C18:1) + Diphosphate  (cytosol)

76. Phosphatidylglycerol phosphate phosphatase (periplasm, n-C14:0), EC 3.1.3.27
   H2O + Phosphatidylglycerophosphate (didodecanoyl, n-C12:0) -> Phosphatidylglycerol (didodecanoyl, n-C12:0) + Phosphate  (periplasm)
   Genes: WP_074630652.1

77. Cardiolipin synthase (periplasmic, n-C12:0)
   2 Phosphatidylglycerol (didodecanoyl, n-C12:0) <-> Cardiolipin (tetradodecanoyl, n-C12:0) + Glycerol  (periplasm)
   Genes: WP_074631921.1 or WP_081346769.1

78. Cardiolipin hydrolase (periplasm, n-C12:0)
   Cardiolipin (tetradodecanoyl, n-C12:0) + H2O -> H+ + 1,2-didodecanoyl-sn-glycerol 3-phosphate + Phosphatidylglycerol (didodecanoyl, n-C12:0)  (periplasm)

79. Phospholipase A2 (phosphatidate, n-C12:0) (periplasm), EC 3.1.1.4
   H2O + 1,2-didodecanoyl-sn-glycerol 3-phosphate -> 1-dodecanoyl-sn-glycerol 3-phosphate + Dodecanoate (n-C12:0) + H+  (periplasm)

80. Lysophospholipase L1 (2-acylglycerophosphotidate, n-C12:0) (periplasm), EC 3.1.1.5
   1-dodecanoyl-sn-glycerol 3-phosphate + H2O -> Dodecanoate (n-C12:0) + Glycerol 3-phosphate + H+  (periplasm)
   Genes: WP_074631549.1

81. Phospholipase A1 (phosphatidylglycerol, n-C12:0) (periplasm)
   H2O + Phosphatidylglycerol (didodecanoyl, n-C12:0) -> 2-Acyl-sn-glycero-3-phosphoglycerol (n-C12:0) + Dodecanoate (n-C12:0) + H+  (periplasm)

82. Cardiolipin synthase (periplasmic, n-C14:0)
   2 Phosphatidylglycerol (ditetradecanoyl, n-C14:0) <-> Cardiolipin (tetratetradecanoyl, n-C14:0) + Glycerol  (periplasm)
   Genes: WP_081346769.1

83. Cardiolipin hydrolase (periplasm, n-C14:0)
   Cardiolipin (tetratetradecanoyl, n-C14:0) + H2O -> H+ + 1,2-ditetradecanoyl-sn-glycerol 3-phosphate + Phosphatidylglycerol (ditetradecanoyl, n-C14:0)  (periplasm)

84. Phospholipase A2 (phosphatidate, n-C14:0) (periplasm), EC 3.1.1.4
   H2O + 1,2-ditetradecanoyl-sn-glycerol 3-phosphate -> 1-tetradecanoyl-sn-glycerol 3-phosphate + H+ + Tetradecanoate (n-C14:0)  (periplasm)

85. Lysophospholipase L1 (2-acylglycerophosphotidate, n-C14:0) (periplasm), EC 3.1.1.5
   1-tetradecanoyl-sn-glycerol 3-phosphate + H2O -> Glycerol 3-phosphate + H+ + Tetradecanoate (n-C14:0)  (periplasm)
   Genes: WP_074631549.1

86. Phospholipase A1 (phosphatidylglycerol, n-C14:0) (periplasm)
   H2O + Phosphatidylglycerol (ditetradecanoyl, n-C14:0) -> 2-Acyl-sn-glycero-3-phosphoglycerol (n-C14:0) + H+ + Tetradecanoate (n-C14:0)  (periplasm)

87. Cardiolipin synthase (periplasmic, n-C14:1)
   2 Phosphatidylglycerol (ditetradec-7-enoyl, n-C14:1) <-> Cardiolipin (tetratetradec-7-enoyl, n-C14:1) + Glycerol  (periplasm)
   Genes: WP_081346769.1

88. Cardiolipin hydrolase (periplasm, n-C14:1)
   Cardiolipin (tetratetradec-7-enoyl, n-C14:1) + H2O -> H+ + 1,2-ditetradec-7-enoyl-sn-glycerol 3-phosphate + Phosphatidylglycerol (ditetradec-7-enoyl, n-C14:1)  (periplasm)

89. Phospholipase A2 (phosphatidate, n-C14:1) (periplasm), EC 3.1.1.4
   H2O + 1,2-ditetradec-7-enoyl-sn-glycerol 3-phosphate -> 1-tetradec-7-enoyl-sn-glycerol 3-phosphate + H+ + Tetradecenoate (n-C14:1)  (periplasm)

90. Lysophospholipase L1 (2-acylglycerophosphotidate, n-C14:1) (periplasm), EC 3.1.1.5
   1-tetradec-7-enoyl-sn-glycerol 3-phosphate + H2O -> Glycerol 3-phosphate + H+ + Tetradecenoate (n-C14:1)  (periplasm)
   Genes: WP_074631549.1

91. Phospholipase A1 (phosphatidylglycerol, n-C14:1) (periplasm)
   H2O + Phosphatidylglycerol (ditetradec-7-enoyl, n-C14:1) -> 2-Acyl-sn-glycero-3-phosphoglycerol (n-C14:1) + H+ + Tetradecenoate (n-C14:1)  (periplasm)

92. Cardiolipin synthase (periplasmic, n-C16:0)
   2 Phosphatidylglycerol (dihexadecanoyl, n-C16:0) <-> Cardiolipin (tetrahexadecanoyl, n-C16:0) + Glycerol  (periplasm)
   Genes: WP_074631921.1 or WP_081346769.1

93. Cardiolipin hydrolase (periplasm, n-C16:0)
   Cardiolipin (tetrahexadecanoyl, n-C16:0) + H2O -> H+ + 1,2-dihexadecanoyl-sn-glycerol 3-phosphate + Phosphatidylglycerol (dihexadecanoyl, n-C16:0)  (periplasm)

94. Phospholipase A2 (phosphatidate, n-C16:0) (periplasm), EC 3.1.1.4
   H2O + 1,2-dihexadecanoyl-sn-glycerol 3-phosphate -> 1-hexadecanoyl-sn-glycerol 3-phosphate + H+ + Hexadecanoate (n-C16:0)  (periplasm)

95. Lysophospholipase L1 (2-acylglycerophosphotidate, n-C16:0) (periplasm), EC 3.1.1.5
   1-hexadecanoyl-sn-glycerol 3-phosphate + H2O -> Glycerol 3-phosphate + H+ + Hexadecanoate (n-C16:0)  (periplasm)
   Genes: WP_074631549.1

96. Phospholipase A1 (phosphatidylglycerol, n-C16:0) (periplasm)
   H2O + Phosphatidylglycerol (dihexadecanoyl, n-C16:0) -> 2-Acyl-sn-glycero-3-phosphoglycerol (n-C16:0) + H+ + Hexadecanoate (n-C16:0)  (periplasm)

97. Cardiolipin synthase (periplasmic, n-C16:1)
   2 Phosphatidylglycerol (dihexadec-9-enoyl, n-C16:1) <-> Cardiolipin (tetrahexadec-9-enoyl, n-C16:1) + Glycerol  (periplasm)
   Genes: WP_074631921.1 or WP_081346769.1

98. Cardiolipin hydrolase (periplasm, n-C16:1)
   Cardiolipin (tetrahexadec-9-enoyl, n-C16:1) + H2O -> H+ + 1,2-dihexadec-9-enoyl-sn-glycerol 3-phosphate + Phosphatidylglycerol (dihexadec-9-enoyl, n-C16:1)  (periplasm)

99. Phospholipase A2 (phosphatidate, n-C16:1) (periplasm)
   H2O + 1,2-dihexadec-9-enoyl-sn-glycerol 3-phosphate -> 1-hexadec-9-enoyl-sn-glycerol 3-phosphate + H+ + Hexadecenoate (n-C16:1)  (periplasm)

100. Lysophospholipase L1 (2-acylglycerophosphotidate, n-C16:1) (periplasm)
   1-hexadec-9-enoyl-sn-glycerol 3-phosphate + H2O -> Glycerol 3-phosphate + H+ + Hexadecenoate (n-C16:1)  (periplasm)
   Genes: WP_074631549.1

101. Phospholipase A1 (phosphatidylglycerol, n-C16:1) (periplasm)
   H2O + Phosphatidylglycerol (dihexadec-9-enoyl, n-C16:1) -> 2-Acyl-sn-glycero-3-phosphoglycerol (n-C16:1) + H+ + Hexadecenoate (n-C16:1)  (periplasm)

102. Cardiolipin synthase (periplasmic, n-C18:0)
   2 Phosphatidylglycerol (dioctadecanoyl, n-C18:0) <-> Cardiolipin (tetraoctadecanoyl, n-C18:0) + Glycerol  (periplasm)
   Genes: WP_074631921.1 or WP_081346769.1

103. Cardiolipin hydrolase (periplasm, n-C18:0)
   Cardiolipin (tetraoctadecanoyl, n-C18:0) + H2O -> H+ + 1,2-dioctadecanoyl-sn-glycerol 3-phosphate + Phosphatidylglycerol (dioctadecanoyl, n-C18:0)  (periplasm)

104. Phospholipase A2 (phosphatidate, n-C18:0) (periplasm), EC 3.1.1.4
   H2O + 1,2-dioctadecanoyl-sn-glycerol 3-phosphate -> 1-octadecanoyl-sn-glycerol 3-phosphate + H+ + Octadecanoate (n-C18:0)  (periplasm)

105. Lysophospholipase L1 (2-acylglycerophosphotidate, n-C18:0) (periplasm), EC 3.1.1.5
   1-octadecanoyl-sn-glycerol 3-phosphate + H2O -> Glycerol 3-phosphate + H+ + Octadecanoate (n-C18:0)  (periplasm)
   Genes: WP_074631549.1

106. Phospholipase A1 (phosphatidylglycerol, n-C18:0) (periplasm)
   H2O + Phosphatidylglycerol (dioctadecanoyl, n-C18:0) -> 2-Acyl-sn-glycero-3-phosphoglycerol (n-C18:0) + H+ + Octadecanoate (n-C18:0)  (periplasm)

107. Cardiolipin synthase (periplasmic, n-C18:1)
   2 Phosphatidylglycerol (dioctadec-11-enoyl, n-C18:1) <-> Cardiolipin (tetraoctadec-11-enoyl, n-C18:1) + Glycerol  (periplasm)
   Genes: WP_074631921.1 or WP_081346769.1

108. Cardiolipin hydrolase (periplasm, n-C18:1)
   Cardiolipin (tetraoctadec-11-enoyl, n-C18:1) + H2O -> H+ + 1,2-dioctadec-11-enoyl-sn-glycerol 3-phosphate + Phosphatidylglycerol (dioctadec-11-enoyl, n-C18:1)  (periplasm)

109. Phospholipase A2 (phosphatidate, n-C18:1) (periplasm)
   H2O + 1,2-dioctadec-11-enoyl-sn-glycerol 3-phosphate -> 1-octadec-11-enoyl-sn-glycerol 3-phosphate + H+ + Octadecenoate (n-C18:1)  (periplasm)

110. Lysophospholipase L1 (2-acylglycerophosphotidate, n-C18:1) (periplasm)
   1-octadec-11-enoyl-sn-glycerol 3-phosphate + H2O -> Glycerol 3-phosphate + H+ + Octadecenoate (n-C18:1)  (periplasm)
   Genes: WP_074631549.1

111. Phospholipase A1 (phosphatidylglycerol, n-C18:1) (periplasm)
   H2O + Phosphatidylglycerol (dioctadec-11-enoyl, n-C18:1) -> 2-Acyl-sn-glycero-3-phosphoglycerol (n-C18:1) + H+ + Octadecenoate (n-C18:1)  (periplasm)

112. Phosphatidylglycerol phosphate phosphatase (periplasm, n-C14:0)
   H2O + Phosphatidylglycerophosphate (ditetradecanoyl, n-C14:0) -> Phosphatidylglycerol (ditetradecanoyl, n-C14:0) + Phosphate  (periplasm)
   Genes: WP_074630652.1

113. Phosphatidylglycerol phosphate phosphatase (periplasm, n-C14:1)
   H2O + Phosphatidylglycerophosphate (ditetradec-7-enoyl, n-C14:1) -> Phosphatidylglycerol (ditetradec-7-enoyl, n-C14:1) + Phosphate  (periplasm)
   Genes: WP_074630652.1

114. Phosphatidylglycerol phosphate phosphatase (periplasm, n-C16:0), EC 3.1.3.27
   H2O + Phosphatidylglycerophosphate (dihexadecanoyl, n-C16:0) -> Phosphatidylglycerol (dihexadecanoyl, n-C16:0) + Phosphate  (periplasm)
   Genes: WP_074630652.1

115. Phosphatidylglycerol phosphate phosphatase (periplasm, n-C16:1), EC 3.1.3.27
   H2O + Phosphatidylglycerophosphate (dihexadec-9-enoyl, n-C16:1) -> Phosphatidylglycerol (dihexadec-9-enoyl, n-C16:1) + Phosphate  (periplasm)
   Genes: WP_074630652.1

116. Phosphatidylglycerol phosphate phosphatase (periplasm, n-C18:0), EC 3.1.3.27
   H2O + Phosphatidylglycerophosphate (dioctadecanoyl, n-C18:0) -> Phosphatidylglycerol (dioctadecanoyl, n-C18:0) + Phosphate  (periplasm)
   Genes: WP_074630652.1

117. Phosphatidylglycerol phosphate phosphatase (periplasm, n-C18:1), EC 3.1.3.27
   H2O + Phosphatidylglycerophosphate (dioctadec-11-enoyl, n-C18:1) -> Phosphatidylglycerol (dioctadec-11-enoyl, n-C18:1) + Phosphate  (periplasm)
   Genes: WP_074630652.1

118. Phospholipase A1 (phosphatidylethanolamine, n-C12:0) (periplasm)
   H2O + Phosphatidylethanolamine (didodecanoyl, n-C12:0) -> 2-Acyl-sn-glycero-3-phosphoethanolamine (n-C12:0) + Dodecanoate (n-C12:0) + H+  (periplasm)

119. Phospholipase A1 (phosphatidylethanolamine, n-C14:0) (periplasm)
   H2O + Phosphatidylethanolamine (ditetradecanoyl, n-C14:0) -> 2-Acyl-sn-glycero-3-phosphoethanolamine (n-C14:0) + H+ + Tetradecanoate (n-C14:0)  (periplasm)

120. Phospholipase A1 (phosphatidylethanolamine, n-C14:1) (periplasm)
   H2O + Phosphatidylethanolamine (ditetradec-7-enoyl, n-C14:1) -> 2-Acyl-sn-glycero-3-phosphoethanolamine (n-C14:1) + H+ + Tetradecenoate (n-C14:1)  (periplasm)

121. Phospholipase A1 (phosphatidylethanolamine, n-C16:0) (periplasm), EC 3.1.1.32
   H2O + Phosphatidylethanolamine (dihexadecanoyl, n-C16:0) -> 2-Acyl-sn-glycero-3-phosphoethanolamine (n-C16:0) + H+ + Hexadecanoate (n-C16:0)  (periplasm)

122. Phospholipase A1 (phosphatidylethanolamine, n-C16:1) (periplasm)
   H2O + Phosphatidylethanolamine (dihexadec-9enoyl, n-C16:1) -> 2-Acyl-sn-glycero-3-phosphoethanolamine (n-C16:1) + H+ + Hexadecenoate (n-C16:1)  (periplasm)

123. Phospholipase A1 (phosphatidylethanolamine, n-C18:0) (periplasm), EC 3.1.1.32
   H2O + Phosphatidylethanolamine (dioctadecanoyl, n-C18:0) -> 2-Acyl-sn-glycero-3-phosphoethanolamine (n-C18:0) + H+ + Octadecanoate (n-C18:0)  (periplasm)

124. Phospholipase A1 (phosphatidylethanolamine, n-C18:1) (periplasm)
   H2O + Phosphatidylethanolamine (dioctadec-11-enoyl, n-C18:1) -> 2-Acyl-sn-glycero-3-phosphoethanolamine (n-C18:1) + H+ + Octadecenoate (n-C18:1)  (periplasm)

125. Sulfite reductase
   5 H+ + 3 NADH + Sulfite -> 3 H2O + Hydrogen sulfide + 3 NAD+  (cytosol)

Genes: WP_074631669.1, WP_004177211.1, WP_074631126.1, WP_074633836.1, WP_074631921.1, WP_081346769.1, WP_074631360.1, WP_074631715.1, WP_074630842.1, WP_074633859.1, WP_074631549.1, WP_074630652.1, WP_074631944.1, WP_074631398.1, WP_074631026.1

Subsystem: Glycerophospholipid metabolism